iJL208 with inactive CHTNDAe (jclachance/iJL208): Nucleotide Salvage Pathway
Organism: an organism or community that the file does not name
62 reactions and 31 genes.

1. Adenosine deaminase (ADA), EC 3.5.4.4
   Adenosine + H2O + H+ <-> Inosine + Ammonium  (cytosol)
   Genes: Mfl215

2. purine-nucleoside phosphorylase (Inosine) (PUNP5), EC 2.4.2.1, 2.4.2.15
   Inosine + Phosphate <-> Hypoxanthine + alpha-D-Ribose 1-phosphate  (cytosol)
   Genes: deoD

3. hypoxanthine phosphoribosyltransferase (Hypoxanthine) (HXPRT), EC 2.4.2.8
   Hypoxanthine + 5-Phospho-alpha-D-ribose 1-diphosphate -> IMP + Diphosphate  (cytosol)
   Genes: hpt

4. adenylosuccinate synthase (ADSS), EC 6.3.4.4
   L-Aspartate + GTP + IMP -> N6-(1,2-Dicarboxyethyl)-AMP + GDP + 2 H+ + Phosphate  (cytosol)
   Genes: Mfl074

5. Adenylsuccinate lyase (ADSL1r), EC 4.3.2.2
   N6-(1,2-Dicarboxyethyl)-AMP <-> AMP + Fumarate  (cytosol)
   Genes: Mfl075

6. IMP dehydrogenase (IMPD), EC 1.1.1.205
   H2O + IMP + NAD+ -> H+ + NADH + Xanthosine 5'-phosphate  (cytosol)
   Genes: Mfl343

7. GMP synthase (GMPS2), EC 6.3.5.2
   ATP + L-Glutamine + H2O + Xanthosine 5'-phosphate -> AMP + L-Glutamate + GMP + 2 H+ + Diphosphate  (cytosol)
   Genes: Mfl342

8. guanylate kinase (GMP:ATP) (GK1), EC 2.7.4.8
   ATP + GMP <-> ADP + GDP  (cytosol)
   Genes: gmk

9. guanylate kinase (GMP:dATP) (GK2), EC 2.7.4.8
   dATP + GMP <-> dADP + GDP  (cytosol)
   Genes: gmk

10. deoxyadenylate kinase (DADK), EC 2.7.4.11, 2.7.4.13, 2.7.4.3
   ATP + dAMP <-> ADP + dADP  (cytosol)
   Genes: adk

11. Pyruvate kinase(6) (dADP:dATP) (PYK6)
   dADP + H+ + Phosphoenolpyruvate -> dATP + Pyruvate  (cytosol)
   Genes: Mfl175

12. purine-nucleoside phosphorylase (Adenosine) (PUNP1), EC 2.4.2.1
   Adenosine + Phosphate <-> Adenine + alpha-D-Ribose 1-phosphate  (cytosol)
   Genes: deoD

13. adenine phosphoribosyltransferase (ADPT), EC 2.4.2.7, 2.4.2.8
   Adenine + 5-Phospho-alpha-D-ribose 1-diphosphate -> AMP + Diphosphate  (cytosol)
   Genes: apt

14. purine-nucleoside phosphorylase (Deoxyadenosine) (PUNP2), EC 2.4.2.1
   Deoxyadenosine + Phosphate <-> 2-Deoxy-D-ribose 1-phosphate + Adenine  (cytosol)
   Genes: deoD

15. purine-nucleoside phosphorylase (Deoxyguanosine) (PUNP4), EC 2.4.2.1, 2.4.2.4
   Deoxyguanosine + Phosphate <-> 2-Deoxy-D-ribose 1-phosphate + Guanine  (cytosol)
   Genes: deoD

16. guanine deaminase (GUAD), EC 3.5.4.3
   Guanine + H2O + H+ -> Ammonium + Xanthine  (cytosol)
   Genes: Mfl215

17. Guanine phosphoribosyltransferase (GUAPRT), EC 2.4.2.22, 2.4.2.7, 2.4.2.8
   Guanine + 5-Phospho-alpha-D-ribose 1-diphosphate -> GMP + Diphosphate  (cytosol)
   Genes: hpt

18. purine-nucleoside phosphorylase (Guanosine) (PUNP3), EC 2.4.2.1, 2.4.2.15
   Guanosine + Phosphate <-> Guanine + alpha-D-Ribose 1-phosphate  (cytosol)
   Genes: deoD

19. pyrimidine-nucleoside phosphorylase (uracil) (PYNP2r), EC 2.4.2.2, 2.4.2.3
   Phosphate + Uridine <-> alpha-D-Ribose 1-phosphate + Uracil  (cytosol)
   Genes: deoA

20. uracil phosphoribosyltransferase (UPPRT), EC 2.4.2.9
   5-Phospho-alpha-D-ribose 1-diphosphate + Uracil -> Diphosphate + UMP  (cytosol)
   Genes: upp

21. UMP kinase (UMPK), EC 2.7.4.14, 2.7.4.22, 2.7.4.4
   ATP + UMP <-> ADP + UDP  (cytosol)
   Genes: adk or pyrH or gmk

22. adenylate kinase (ADK1), EC 2.7.4.3
   AMP + ATP <-> 2 ADP  (cytosol)
   Genes: adk

23. Ap4A hydrolase, asymmetrically (AP4AH1), EC 3.6.1.17, 3.6.1.61
   P1,P4-Bis(5'-adenosyl) tetraphosphate + H2O -> AMP + ATP + 2 H+  (cytosol)
   Genes: Mfl278 Closed in the default model.

24. 3',5'-bisphosphate nucleotidase (BPNT), EC 3.1.3.7, 3.1.3.97
   H2O + Adenosine 3',5'-bisphosphate -> AMP + Phosphate  (cytosol)
   Genes: Mfl278

25. cytidine deaminase (CYTD), EC 3.5.4.5
   Cytidine + H2O + H+ <-> Ammonium + Uridine  (cytosol)
   Genes: cdd and Mfl466 and folA

26. uridine kinase (ATP:Uridine) (URIK1), EC 2.7.1.213, 2.7.1.48
   ATP + Uridine -> ADP + H+ + UMP  (cytosol)
   Genes: udk

27. uridine kinase (GTP:Uridine) (URIK2), EC 2.7.1.48
   GTP + Uridine -> GDP + H+ + UMP  (cytosol)
   Genes: udk

28. uridine kinase (ITP:Uridine) (URIK3), EC 2.7.1.48
   ITP + Uridine -> H+ + IDP + UMP  (cytosol)
   Genes: udk

29. Pyruvate kinase(5) (IDP:ITP) (PYK5), EC 2.7.1.40
   H+ + IDP + Phosphoenolpyruvate -> ITP + Pyruvate  (cytosol)
   Genes: Mfl175

30. Nucleoside triphosphate pyrophosphorylase (itp) (NTPP9), EC 3.6.1.-, 3.6.1.8, 3.6.1.9
   H2O + ITP -> H+ + IMP + Diphosphate  (cytosol)
   Genes: Mfl375

31. cytidine kinase (ATP) (CYTDK1), EC 2.7.1.213, 2.7.1.48
   ATP + Cytidine -> ADP + CMP + H+  (cytosol)
   Genes: udk

32. cytidine kinase (GTP) (CYTDK2), EC 2.7.1.213, 2.7.1.48
   Cytidine + GTP -> CMP + GDP + H+  (cytosol)
   Genes: udk

33. cytidylate kinase (CMP) (CYTK1), EC 2.7.4.14, 2.7.4.25
   ATP + CMP <-> ADP + CDP  (cytosol)
   Genes: cmk

34. Pyruvate kinase(4) (CDP:CTP) (PYK4), EC 2.7.1.40
   CDP + H+ + Phosphoenolpyruvate -> CTP + Pyruvate  (cytosol)
   Genes: Mfl175

35. ribonucleoside-diphosphate reductase (CDP) (RNDR3), EC 1.17.4.1
   CDP + Reduced thioredoxin -> dCDP + H2O + Oxidized thioredoxin  (cytosol)
   Genes: Mfl528 and nrdI and nrdF

36. Pyruvate kinase(8) (dCDP:dCTP) (PYK8)
   dCDP + H+ + Phosphoenolpyruvate -> dCTP + Pyruvate  (cytosol)
   Genes: Mfl175

37. cytidylate kinase (dCMP) (CYTK2), EC 2.7.4.13, 2.7.4.14, 2.7.4.25
   ATP + dCMP -> ADP + dCDP  (cytosol)
   Genes: cmk Closed in the default model.

38. deoxyadenosine kinase (DADNK), EC 2.7.1.145, 2.7.1.74, 2.7.1.76
   ATP + Deoxyadenosine -> ADP + dAMP + H+  (cytosol)
   Genes: Mfl547

39. deoxycytidine deaminase (DCYTD), EC 3.5.4.5
   Deoxycytidine + H2O + H+ -> Deoxyuridine + Ammonium  (cytosol)
   Genes: (cdd and Mfl466 and folA) or (cdd and Mfl466 and folA) Closed in the default model.

40. deoxyuridine kinase (ATP:Deoxyuridine) (DURIK1), EC 2.7.1.145, 2.7.1.21
   ATP + Deoxyuridine -> ADP + dUMP + H+  (cytosol)
   Genes: tdk

41. thymidylate synthase (TMDS), EC 2.1.1.45
   dUMP + 5,10-Methylenetetrahydrofolate -> 7,8-Dihydrofolate + dTMP  (cytosol)
   Genes: thyA

42. dTMP kinase (DTMPK), EC 2.7.4.12, 2.7.4.13, 2.7.4.9
   ATP + dTMP <-> ADP + dTDP  (cytosol)
   Genes: tmk

43. Pyruvate kinase(7) (dTDP:dTTP) (PYK7)
   dTDP + H+ + Phosphoenolpyruvate -> dTTP + Pyruvate  (cytosol)
   Genes: Mfl175

44. uridylate kinase (dUMP) (URIDK2r), EC 2.7.4.13, 2.7.4.4, 2.7.4.9
   ATP + dUMP <-> ADP + dUDP  (cytosol)
   Genes: gmk

45. Pyruvate kinase(10) (dGDP:dGTP) (PYK10)
   dUDP + H+ + Phosphoenolpyruvate -> dUTP + Pyruvate  (cytosol)
   Genes: Mfl175

46. dUTP diphosphatase (DUTPDP), EC 3.6.1.-, 3.6.1.23, 3.6.1.9
   dUTP + H2O -> dUMP + H+ + Diphosphate  (cytosol)
   Genes: Mfl257

47. deoxyguanosine kinase (DGNSK), EC 2.7.1.113, 2.7.1.145, 2.7.1.74
   ATP + Deoxyguanosine -> ADP + dGMP + H+  (cytosol)
   Genes: Mfl547

48. deoxyguanylate kinase (dGMP:ATP) (DGK1), EC 2.7.4.12, 2.7.4.13, 2.7.4.8
   ATP + dGMP <-> ADP + dGDP  (cytosol)
   Genes: gmk

49. Pyruvate kinase(9) (dGDP:dGTP) (PYK9)
   dGDP + H+ + Phosphoenolpyruvate -> dGTP + Pyruvate  (cytosol)
   Genes: Mfl175

50. Gp4G hydrolase, assymetrically (GP4GH1)
   P1,P4-Bis(5'-guanosyl) tetraphosphate + H2O -> GMP + GTP + 2 H+  (cytosol)
   Genes: Mfl278 Closed in the default model.

51. Nucleoside triphosphate pyrophosphorylase (xtp) (NTPP11), EC 3.6.1.-, 3.6.1.66
   H2O + XTP -> H+ + Diphosphate + Xanthosine 5'-phosphate  (cytosol)
   Genes: Mfl375 Closed in the default model.

52. phosphoribosylpyrophosphate synthetase (PRPPS), EC 2.7.6.1
   ATP + alpha-D-Ribose 5-phosphate <-> AMP + H+ + 5-Phospho-alpha-D-ribose 1-diphosphate  (cytosol)
   Genes: Mfl076

53. purine-nucleoside phosphorylase (Deoxyinosine) (PUNP6), EC 2.4.2.1, 2.4.2.4
   Deoxyinosine + Phosphate -> 2-Deoxy-D-ribose 1-phosphate + Hypoxanthine  (cytosol)
   Genes: deoD Closed in the default model.

54. purine-nucleoside phosphorylase (Xanthosine) (PUNP7), EC 2.4.2.-, 2.4.2.1
   Phosphate + Xanthosine -> alpha-D-Ribose 1-phosphate + Xanthine  (cytosol)
   Genes: deoD Closed in the default model.

55. pyruvate kinase (PYK), EC 2.7.1.40
   ADP + H+ + Phosphoenolpyruvate -> ATP + Pyruvate  (cytosol)
   Genes: Mfl175

56. Pyruvate kinase(2) (UDP:UTP) (PYK2), EC 2.7.1.40
   H+ + Phosphoenolpyruvate + UDP -> Pyruvate + UTP  (cytosol)
   Genes: Mfl175

57. CTP synthase (glutamine) (CTPS2), EC 6.3.4.2
   ATP + L-Glutamine + H2O + UTP -> ADP + CTP + L-Glutamate + 2 H+ + Phosphate  (cytosol)
   Genes: pyrG

58. Pyruvate kinase(3) (UDP:UTP) (PYK3), EC 2.7.1.40
   GDP + H+ + Phosphoenolpyruvate -> GTP + Pyruvate  (cytosol)
   Genes: Mfl175

59. ribonucleoside-diphosphate reductase (ADP) (RNDR1), EC 1.17.4.1
   ADP + Reduced thioredoxin -> dADP + H2O + Oxidized thioredoxin  (cytosol)
   Genes: Mfl528 and nrdI and nrdF

60. ribonucleoside-diphosphate reductase (GDP) (RNDR2), EC 1.17.4.1
   GDP + Reduced thioredoxin -> dGDP + H2O + Oxidized thioredoxin  (cytosol)
   Genes: Mfl528 and nrdI and nrdF

61. ribonucleoside-diphosphate reductase (UDP) (RNDR4), EC 1.17.4.1
   Reduced thioredoxin + UDP -> dUDP + H2O + Oxidized thioredoxin  (cytosol)
   Genes: Mfl528 and nrdI and nrdF

62. thymidine kinase (ATP:thymidine) (TMDK1), EC 2.7.1.145, 2.7.1.21
   ATP + Thymidine -> ADP + dTMP + H+  (cytosol)
   Genes: tdk